Folate Metabolism in an organism or community that the file does not name
Subsystem of modelGb8_bin50 (Angione-Lab/XTREAM-WP2-metabolic-modelling), a genome-scale metabolic model of an organism or community that the file does not name. It holds 3 reactions and 1 gene.
The model file names no subsystems; reactions are grouped by the subsystem or pathway that their identifiers have in BiGG, VMH, KEGG or MetaCyc, so a group may be only a fragment of its pathway.

1. Folate reductase (FOLR2), EC 1.5.1.3
   Folate + NADPH + H+ -> 7,8-Dihydrofolate + NADP+  (cytosol)

2. Formyltetrahydrofolate deformylase (FTHFD), EC 3.5.1.10
   10-Formyltetrahydrofolate + H2O -> Formate + H+ + 5,6,7,8-Tetrahydrofolate  (cytosol)
   Genes: NODE_40477_length_3289_cov_22_298083

3. Formate-tetrahydrofolate ligase (FTHFLi), EC 6.3.4.3
   ATP + Formate + 5,6,7,8-Tetrahydrofolate -> 10-Formyltetrahydrofolate + ADP + Phosphate  (cytosol)